KBase model GCF_000260965.1, a genome-scale metabolic model of Methylophaga frappieri: subsystems with one or two reactions
The model file names no subsystems; reactions are grouped by the subsystem or pathway that their identifiers have in BiGG, VMH, KEGG or MetaCyc, so a group may be only a fragment of its pathway.

1. Isochorismate pyruvate-hydrolase, EC 3.3.2.1
   H2O + Isochorismate → Pyruvate + 2,3-Dihydroxy-2,3-dihydrobenzoate  (cytosol)
   Genes: Q7C_RS06655 and Q7C_RS05045
Subsystem: Biosynthesis of siderophore group nonribosomal peptides

1. Sulfate adenyltransferase
   H2O + ATP + GTP + Sulfate ⇌ Phosphate + PPi + GDP + H+ + APS  (cytosol)
   Genes: Q7C_RS04415 and Q7C_RS04410
2. O3-acetyl-L-serine:thiosulfate 2-amino-2-carboxyethyltransferase (reducing, L-cysteine-forming), EC 2.5.1.47, 2.5.1.49
   H2S2O3 + O-Acetyl-L-serine + trdrd → Acetate + H+ + Sulfite + L-Cysteine + trdox  (cytosol)
   Genes: Q7C_RS08245
Subsystem: Cysteine Metabolism

1. D-arabinose-5-phosphate aldose-ketose-isomerase, EC 5.3.1.13
   D-Arabinose5-phosphate ⇌ D-Ribulose5-phosphate  (cytosol)
   Genes: Q7C_RS07205
Subsystem: superpathway of (Kdo)2-lipid A biosynthesis

1. diphosphate phosphohydrolase, EC 3.6.1.1
   H2O + PPi → 2 Phosphate + H+  (cytosol)
   Genes: Q7C_RS11830
Subsystem: (aminomethyl)phosphonate degradation

1. heptosyltransferase I (LPS core synthesis), EC 2.4.-.-
   3 H+ + kdo2-lipid a + ADP-L-glycero-D-manno-heptose ⇌ ADP + heptosyl-kdo2-lipidA  (cytosol)
   Genes: Q7C_RS10715
2. heptosyltransferase II (LPS core synthesis), EC 2.-.-.-
   ADP-L-glycero-D-manno-heptose + heptosyl-kdo2-lipidA ⇌ ADP + heptosyl-heptosyl-kdo2-lipidA  (cytosol)
   Genes: Q7C_RS10805
Subsystem: Lipid A-core biosynthesis (E. coli K-12)

1. H2Ot5
   H2O [cytosol] → H2O [extracellular space]
2. GLUt2
   L-Glutamate [extracellular space] + H+ [extracellular space] ⇌ L-Glutamate [cytosol] + H+ [cytosol]
   Genes: Q7C_RS12045
Subsystem: Transport, Vacuolar

1. 1D-myo-Inositol 1-phosphate phosphohydrolase, EC 3.1.3.25
   H2O + Inositol 1-phosphate → Phosphate + L-Inositol  (cytosol)
   Genes: Q7C_RS10820 and Q7C_RS02110
2. 1D-myo-Inositol 4-phosphate phosphohydrolase, EC 3.1.3.25
   H2O + Inositol 4-phosphate → Phosphate + L-Inositol  (cytosol)
   Genes: Q7C_RS10820 and Q7C_RS02110
Subsystem: Inositol phosphate metabolism

1. dihydroorotic acid (menaquinone-8), EC 1.3.3.1
   S-Dihydroorotate + Menaquinone 8 → Orotate + Menaquinol 8  (cytosol)
   Genes: Q7C_RS10250
Subsystem: Purine and Pyrimidine Biosynthesis

1. (5-Glutamyl)-peptide:amino-acid 5-glutamyltransferase, EC 2.3.2.2
   L-Glutamate + L-3-Cyanoalanine ⇌ H2O + gamma-Glutamyl-beta-cyanoalanine  (cytosol)
   Genes: Q7C_RS03115
Subsystem: Cyanoamino acid metabolism

1. trans-hexaprenyltranstransferase, EC 2.5.1.-, 2.5.1.30
   Isopentenyldiphosphate + all-trans-Hexaprenyl diphosphate → PPi + H+ + all-trans-Heptaprenyl diphosphate  (cytosol)
   Genes: Q7C_RS10400
Subsystem: Teichoic acid biosynthesis

1. acyl-CoA:sn-glycerol-3-phosphate 1-O-acyltransferase, EC 2.3.1.15
   Glycerol-3-phosphate + strcoa → CoA + 1-octadecanoyl-sn-glycerol 3-phosphate  (cytosol)
   Genes: Q7C_RS12850
Subsystem: superpathway of phospholipid biosynthesis I (bacteria)

1. Undecaprenyl-diphospho-N-acetylmuramoyl-(N-acetylglucosamine)-, EC 6.3.1.2
   ATP + NH3 + Undecaprenyl-diphospho-N-acetylmuramoyl-(N-acetylglucosamine)-L-alanyl-D-glutamyl-L-lysyl-D-alanyl-D-alanine → ADP + Phosphate + H+ + Undecaprenyl-diphospho-N-acetylmuramoyl-(N-acetylglucosamine)-L-alanyl-D-glutaminyl-L-lysyl-D-alanyl-D-alanine  (cytosol)
   Genes: Q7C_RS02830
Subsystem: Peptidoglycan Metabolism

1. UTP:alpha-D-glucose-1-phosphate uridylyltransferase, EC 2.7.7.9
   UTP + Glucose-1-phosphate ⇌ PPi + UDP-glucose  (cytosol)
   Genes: Q7C_RS01955
Subsystem: Pentose and glucuronate interconversions

1. Superoxide:superoxide oxidoreductase, EC 1.15.1.1
   2 H+ + 2 O2- → O2 + H2O2  (cytosol)
   Genes: Q7C_RS12750
Subsystem: superoxide radicals degradation

1. L-Tryptophan decarboxy-lyase, EC 4.1.1.105, 4.1.1.28
   L-Tryptophan + H+ → CO2 + Tryptamine  (cytosol)
   Genes: Q7C_RS08575
2. 3-(indol-3-yl)pyruvate carboxy-lyase [(2-indol-3-yl)acetaldehyde-forming], EC 4.1.1.43, 4.1.1.74
   H+ + Indolepyruvate → CO2 + Indoleacetaldehyde  (cytosol)
   Genes: Q7C_RS08575
Subsystem: Tryptophan metabolism

1. GTP 7,8-8,9-dihydrolase, EC 3.5.4.16
   H2O + GTP → Formate + H+ + 7,8-Dihydroneopterin 3'-triphosphate  (cytosol)
   Genes: Q7C_RS03300
2. 1,4-dihydroxy-2-naphthoate octaprenyltransferase, EC 2.5.1.74
   1-4-Dihydroxy-2-naphthoate + Farnesylfarnesylgeraniol → CO2 + PPi + 2-Demethylmenaquinol 8  (cytosol)
Subsystem: superpathway of chorismate metabolism

1. FAD-dependent malate dehydrogenase, EC 1.1.5.4, 1.1.99.16
   L-Malate + Ubiquinone-8 → Oxaloacetate + Ubiquinol-8  (cytosol)
   Genes: Q7C_RS11880
Subsystem: TCA cycle VII (acetate-producers)

1. 6-Amino-2-oxohexanoate cyclation
   2-Oxo-6-aminocaproate → H2O + H+ + delta1-Piperideine-2-carboxylate  (cytosol)
2. L-Lysine 2,3-aminomutase, EC 5.4.3.2
   L-Lysine ⇌ L-beta-Lysine  (cytosol)
   Genes: Q7C_RS05530
Subsystem: Lysine degradation

1. UDPglucose 4-epimerase, EC 5.1.3.2
   UDP-glucose ⇌ UDP-galactose  (cytosol)
   Genes: Q7C_RS11020 and Q7C_RS03530
Subsystem: Galactose metabolism

1. NADH dehydrogenase (ubiquinone-8 & 3.5 protons), EC 1.6.5.3
   NADH [cytosol] + 4.5 H+ [cytosol] + Ubiquinone-8 [cytosol] ⇌ NAD [cytosol] + 3.5 H+ [extracellular space] + Ubiquinol-8 [cytosol]
   Genes: Q7C_RS05750 and Q7C_RS05720 and Q7C_RS05735 and Q7C_RS05745 and Q7C_RS05765 and Q7C_RS05730 and Q7C_RS05710 and Q7C_RS05775 and Q7C_RS05755 and Q7C_RS05740 and Q7C_RS05725 and Q7C_RS05760 and Q7C_RS05770
Subsystem: Oxidoreduction of electron transfer metabolites

1. Farnesyl diphosphate:Isopentenyl diphosphate farnesyl cistransferase, EC 2.5.1.-
   Isopentenyldiphosphate + Farnesyldiphosphate → PPi + H+ + trans,trans,cis-Geranylgeranyl diphosphate  (cytosol)
   Genes: Q7C_RS03485
Subsystem: rubber biosynthesis

1. L-phenylalanine carboxy-lyase (phenylethylamine-forming), EC 4.1.1.28, 4.1.1.53
   L-Phenylalanine + H+ → CO2 + Phenethylamine  (cytosol)
   Genes: Q7C_RS08575
2. L-Phenylalanine:2-oxoglutarate aminotransferase, EC 2.6.1.1, 2.6.1.5, 2.6.1.57
   2-Oxoglutarate + L-Phenylalanine ⇌ L-Glutamate + Phenylpyruvate  (cytosol)
   Genes: Q7C_RS07865 and Q7C_RS02245
Subsystem: Phenylalanine metabolism

1. Phosphoenolpyruvate:glycerone phosphotransferase, EC 2.7.1.121
   Phosphoenolpyruvate + Glycerone ⇌ Pyruvate + Glycerone-phosphate  (cytosol)
   Genes: Q7C_RS08055 or Q7C_RS08060
Subsystem: glycerol degradation V

1. rxn11040, EC 1.1.1.343, 1.1.1.44
   NAD + 6-Phospho-D-gluconate ⇌ NADH + CO2 + D-Ribulose5-phosphate  (cytosol)
   Genes: Q7C_RS07650
Subsystem: heterolactic fermentation

1. F(1)-ATPase, EC 3.6.3.14, 7.1.2.2
   ADP [cytosol] + Phosphate [cytosol] + 4 H+ [extracellular space] ⇌ H2O [cytosol] + ATP [cytosol] + 3 H+ [cytosol]
   Genes: Q7C_RS09195 and Q7C_RS09200 and Q7C_RS09210 and Q7C_RS09215 and Q7C_RS09205
Subsystem: ATP biosynthesis

1. S-adenosyl-L-methionine:uroporphyrinogen-III C-methyltransferase, EC 2.1.1.107
   S-Adenosyl-L-methionine + UroporphyrinogenIII ⇌ S-Adenosyl-homocysteine + H+ + Precorrin 1  (cytosol)
   Genes: Q7C_RS01360
2. S-adenosyl-L-methionine:precorrin-1 C-methyltransferase, EC 2.1.1.107
   S-Adenosyl-L-methionine + Precorrin 1 ⇌ S-Adenosyl-homocysteine + Precorrin 2  (cytosol)
   Genes: Q7C_RS01360
Subsystem: adenosylcobalamin biosynthesis II (aerobic)

1. Acetoacetate:CoA ligase (AMP-forming), EC 6.2.1.16
   ATP + CoA + Acetoacetate → PPi + AMP + H+ + Acetoacetyl-CoA  (cytosol)
   Genes: Q7C_RS12120
Subsystem: Butanoate metabolism

1. L-tyrosine carboxy-lyase (tyramine-forming), EC 4.1.1.25, 4.1.1.28
   H+ + L-Tyrosine → CO2 + Tyramine  (cytosol)
   Genes: Q7C_RS08575
Subsystem: Tyrosine metabolism

1. D-lactate dehydrogenase, EC 1.1.-.-, 1.1.2.4, 1.1.5.-
   D-Lactate + Ubiquinone-8 → Pyruvate + Ubiquinol-8  (cytosol)
   Genes: Q7C_RS07705
Subsystem: superpathway of methylglyoxal degradation

1. dihydronicotinamide adenine dinucleotide-coenzyme Q reductase, EC 1.6.5.2, 1.6.5.3, 1.6.5.9
   NADH + H+ + Ubiquinone-8 → NAD + Ubiquinol-8  (cytosol)
   Genes: Q7C_RS09590 and Q7C_RS06750
2. fumarate reductase complex (i.e. FRD, involved in anaerobic respiration, repressed in aerobic respiration), EC 1.3.5.1, 1.3.99.1
   Succinate + Ubiquinone-8 ⇌ Fumarate + Ubiquinol-8  (cytosol)
   Genes: Q7C_RS01200 or (Q7C_RS01195 and Q7C_RS01200)
Subsystem: aerobic respiration I (cytochrome c)

1. geranylgeranyl-diphosphate:isopentenyl-diphosphate transtransferase, EC 2.5.1.81
   Isopentenyldiphosphate + Geranylgeranyl diphosphate → PPi + H+ + pendp  (cytosol)
   Genes: Q7C_RS10400
Subsystem: ophiobolin F biosynthesis

1. PPTT, EC 2.5.1.-, 2.5.1.33
   Isopentenyldiphosphate + pendp → PPi + H+ + all-trans-Hexaprenyl diphosphate  (cytosol)
   Genes: Q7C_RS10400
Subsystem: Quinone Biosynthesis

1. phosphate transport in/out via three Na+ symporter, EC 2.A.58.-.-
   Phosphate [extracellular space] + 3 Na+ [extracellular space] ⇌ Phosphate [cytosol] + 3 Na+ [cytosol]
   Genes: Q7C_RS08895
2. calcium transport in/out via proton antiporter, EC 2.A.19.-.-
   Ca2+ [extracellular space] + H+ [cytosol] → Ca2+ [cytosol] + H+ [extracellular space]
Subsystem: Transport, extracellular

1. acyl-coenzyme A ligase, EC 6.2.1.3
   ATP + CoA + ocdca → PPi + AMP + H+ + strcoa  (cytosol)
   Genes: Q7C_RS12120
2. acyl-coenzyme A ligase, EC 6.2.1.3
   ATP + CoA + Myristic acid → PPi + AMP + H+ + Myristoyl-CoA  (cytosol)
   Genes: Q7C_RS12120
Subsystem: long-chain fatty acid activation

1. Succinate:(acceptor) oxidoreductase, EC 1.3.99.1
   Fumarate + FADH2 → FAD + Succinate + H+  (cytosol)
   Genes: Q7C_RS01195 and Q7C_RS01200
Subsystem: Carbon fixation pathways in prokaryotes

1. Glycerol:NAD+ oxidoreductase, EC 1.1.1.-, 1.1.1.1, 1.1.1.21
   NAD + Glycerol ⇌ NADH + H+ + D-Glyceraldehyde  (cytosol)
   Genes: Q7C_RS03635
2. D-Glyceraldehyde:NAD+ oxidoreductase, EC 1.2.1.3
   H2O + NAD + D-Glyceraldehyde → NADH + 2 H+ + Glycerate  (cytosol)
   Genes: Q7C_RS00250 and Q7C_RS04605 and Q7C_RS09885 and Q7C_RS03740
Subsystem: Glycerolipid metabolism

1. potassium transport out via proton antiport, EC 2.A.37.-.-
   H+ [extracellular space] + K+ [cytosol] ⇌ H+ [cytosol] + K+ [extracellular space]
   Genes: Q7C_RS08640 or (Q7C_RS12290 and Q7C_RS09355)
Subsystem: Channel-type facilitator

1. UDPglucose:D-glucose-6-phosphate 1-alpha-D-glucosyltransferase, EC 2.4.1.15
   UDP-glucose + D-glucose-6-phosphate ⇌ UDP + Trehalose 6-phosphate  (cytosol)
   Genes: Q7C_RS01180
Subsystem: trehalose biosynthesis I

1. adenylate kinase (Inorganic triphosphate)
   AMP + Triphosphate ⇌ ADP + PPi  (cytosol)
   Genes: Q7C_RS06210
Subsystem: Nucleotide Metabolism

1. 4-Nitrophenyl phosphate phosphohydrolase, EC 3.1.3.1, 3.1.3.2, 3.1.3.41
   H2O + 4-Nitrophenyl phosphate → Phosphate + PNP  (cytosol)
   Genes: Q7C_RS12375
Subsystem: Aminobenzoate degradation

1. (S)-dihydroorotate:quinone oxidoreductase, EC 1.3.3.1, 1.3.5.2
   S-Dihydroorotate + Ubiquinone-8 → Orotate + Ubiquinol-8  (cytosol)
   Genes: Q7C_RS10250
Subsystem: superpathway of histidine, purine, and pyrimidine biosynthesis

1. (S)-3-Hydroxybutanoyl-CoA hydro-lyase, EC 4.2.1.-, 4.2.1.17, 4.2.1.55
   (S)-3-Hydroxybutyryl-CoA ⇌ H2O + Crotonyl-CoA  (cytosol)
   Genes: Q7C_RS06935
Subsystem: Fatty Acid Degradation

1. Potassium uptake, EC 1.A.1.-.-
   K+ [extracellular space] ⇌ K+ [cytosol]
   Genes: Q7C_RS12285 and Q7C_RS03165 and Q7C_RS10255 and Q7C_RS00925
Subsystem: Transport, Outer Membrane Porin

1. Ferredoxin:NADP+ oxidoreductase, EC 1.18.1.2
   NADP + H+ + Reducedferredoxin ⇌ NADPH + Oxidizedferredoxin  (cytosol)
   Genes: Q7C_RS03245
Subsystem: Respiration

1. D-glucose-6-phosphate:NADP+ 1-oxidoreductase, EC 1.1.1.363, 1.1.1.49
   NADP + D-glucose-6-phosphate ⇌ NADPH + H+ + 6-phospho-D-glucono-1-5-lactone  (cytosol)
   Genes: Q7C_RS05970
Subsystem: pentose phosphate pathway (oxidative branch) I

1. fatty-acid--CoA ligase (octadecenoate)
   ATP + CoA + octadecenoate → PPi + AMP + Octadecenoyl-CoA  (cytosol)
   Genes: Q7C_RS12120
Subsystem: Fatty acid activation

1. Amylomaltase (maltohexaose), EC 2.4.1.25
   Maltose + Maltohexaose ⇌ D-Glucose + Maltoheptaose  (cytosol)
   Genes: Q7C_RS04840
Subsystem: Alternate Carbon Metabolism

1. diaminopimelate dehydrogenase
   NADPH + NH3 + 2 H+ + tetrahydrodipicolinate → NADP + meso-2,6-Diaminopimelate  (cytosol)
Subsystem: Threonine and Lysine Metabolism

1. b-ketoacyl synthetase (n-C14:0)
   12 NADPH + Acetyl-CoA + 17 H+ + 6 Malonyl-CoA → 5 H2O + 12 NADP + 7 CoA + 6 CO2 + Myristic acid  (cytosol)
Subsystem: Lipids

1. 4-methyl-2-oxopentanoate:NAD+ oxidoreductase (CoA-mehtylpropanoylating), EC 1.2.1.25
   NAD + CoA + 4MOP → NADH + CO2 + Isovaleryl-CoA  (cytosol)
Subsystem: L-leucine degradation I

1. L-Aspartate-4-semialdehyde hydro-lyase (adding pyruvate and cyclizing), EC 4.2.1.52
   Pyruvate + L-Aspartate4-semialdehyde → 2 H2O + H+ + Dihydrodipicolinate  (cytosol)
Subsystem: L-lysine biosynthesis I

1. (S)-3-methyl-2-oxopentanoate:NAD+ 2-oxidoreductase (CoA-methylbutanoylating), EC 1.2.1.-, 1.2.1.25
   NAD + CoA + 3MOP → NADH + CO2 + 2-Methylbutyryl-CoA  (cytosol)
Subsystem: L-isoleucine degradation I

1. b-ketoacyl synthetase (n-C18:1)
   15 NADPH + Acetyl-CoA + 22 H+ + 8 Malonyl-CoA → 7 H2O + 15 NADP + 9 CoA + 8 CO2 + octadecenoate  (cytosol)
Subsystem: Fatty acid synthesis

1. 3-isopropylmalate dehydrogenase
   NAD + 2-Isopropylmalate → NADH + CO2 + 4MOP  (cytosol)
Subsystem: Valine, leucine, and isoleucine metabolism